blankName (saracardoso/Metabolic_Models): Transport reactions (part 19 of 22)
Organism: Homo sapiens
4034 reactions and 586 genes.

- peroxynitrite [cytosol] <-> peroxynitrite [extracellular]. Peroxynitrite Diffusion, Cytosol, no gene assigned. PMID 19267456.
- homocysteine-thiolactone [cytosol] <-> homocysteine-thiolactone [extracellular]. Transport of HomocysteineThiolactone, no gene assigned. PMID 22406444.
- ATP [cytosol] + gamma-glutamyl-cysteine [cytosol] + H2O [cytosol] -> ADP [cytosol] + H+ [cytosol] + Pi [cytosol] + gamma-glutamyl-cysteine [extracellular]. Transport (ATP-Dependent) into Extracellular Space, no gene assigned. PMID 12897433.
- melatonin [cytosol] -> melatonin [extracellular]. Melatonin Diffusion, Cytosol, no gene assigned. PMID 15649735.
- 6-hydroxymelatonin [cytosol] -> 6-hydroxymelatonin [extracellular]. 6-Hydroxymelatonin Diffusion, Cytosol, no gene assigned.
- picolinic acid [cytosol] <-> picolinic acid [extracellular]. Assumed Passive Diffusion into Extracellular Space, no gene assigned.
- uroporphyrin I [cytosol] <-> uroporphyrin I [extracellular]. Assumed Passive Diffusion into Extracellular Space, no gene assigned.
- porphobilinogen [cytosol] <-> porphobilinogen [extracellular]. Assumed Passive Diffusion into Extracellular Space, no gene assigned.
- propane-1,2-diol [cytosol] <-> propane-1,2-diol [extracellular]. Assumed Passive Diffusion into Extracellular Space, no gene assigned.
- S-adenosylmethioninamine [cytosol] -> S-adenosylmethioninamine [extracellular]. Assumed Passive Diffusion into Extracellular Space, no gene assigned. PMID 12031851. Closed in the default model.
- L-xylulose [cytosol] <-> L-xylulose [extracellular]. Assumed Passive Diffusion into Extracellular Space, no gene assigned.
- D-xylulose [cytosol] <-> D-xylulose [extracellular]. Assumed Passive Diffusion into Extracellular Space, no gene assigned.
- D-gluconic acid [cytosol] <-> D-gluconic acid [extracellular]. Assumed Passive Diffusion into Extracellular Space, no gene assigned.
- malonic-dialdehyde [cytosol] <-> malonic-dialdehyde [extracellular]. Assumed Passive Diffusion into Extracellular Space, no gene assigned. PMID 7132582.
- imidazole-4-acetate [extracellular] <-> imidazole-4-acetate [cytosol]. Assumed Passive Diffusion into Extracellular Space, no gene assigned.
- sphinganine [extracellular] <-> sphinganine [cytosol]. Passive Diffusion into Extracellular Space, no gene assigned. PMID 16009329, 25133174.
- sphinganine [cytosol] -> sphinganine [endoplasmic reticulum]. MAR08737, no gene assigned. MetaNetX MNXR104483. Closed in the default model.
- 2-arachidonoylglycerol [cytosol] <-> 2-arachidonoylglycerol [extracellular]. Assumed Passive Diffusion into Extracellular Space, no gene assigned. PMID 16808043, 25817877.
- 12,13-hydroxyoctadec-9(z)-enoate [cytosol] + ATP [cytosol] + H2O [cytosol] -> ADP [cytosol] + H+ [cytosol] + Pi [cytosol] + 12,13-hydroxyoctadec-9(z)-enoate [extracellular]. Transport (ATP-Dependent) into Extracellular Space, no gene assigned. PMID 9831619, 5555776, 23104810.
- 9,10-hydroxyoctadec-12(Z)-enoate [cytosol] + ATP [cytosol] + H2O [cytosol] -> ADP [cytosol] + H+ [cytosol] + Pi [cytosol] + 9,10-hydroxyoctadec-12(Z)-enoate [extracellular]. Transport (ATP-Dependent) into Extracellular Space, no gene assigned. PMID 9831619, 5555776, 23104810.
- fructose-1,6-bisphosphate [cytosol] <-> fructose-1,6-bisphosphate [extracellular]. Transport to Extracellular Space, no gene assigned.
- cocaine [extracellular] <-> cocaine [cytosol]. Transport of Cocaine, no gene assigned.
- cocaine [cytosol] -> cocaine [endoplasmic reticulum]. Transport of Cocaine, Endoplasmic Reticulum, no gene assigned. Closed in the default model.
- 5-amino-2-oxopentanoic acid [peroxisome] <-> 5-amino-2-oxopentanoic acid [cytosol]. Transport of 5-Amino-2-Oxopentanoic Acid, Peroxisome, no gene assigned.
- 5-amino-2-oxopentanoic acid [cytosol] <-> 5-amino-2-oxopentanoic acid [extracellular]. Transport of 5-Amino-2-Oxopentanoic Acid, Extracellular, no gene assigned.
- lanosterol [endoplasmic reticulum] -> lanosterol [cytosol]. Transport of Lanosterol, Endoplasmic Reticulum, no gene assigned. Closed in the default model.
- lanosterol [cytosol] -> lanosterol [extracellular]. Transport of Lanosterol, no gene assigned. PMID 10998465. MetaNetX MNXR101014.
- Dopamine 4-O-Sulphate [cytosol] -> Dopamine 4-O-Sulphate [extracellular]. Dopamine 4-0-Sulfate Transport (Diffusion), no gene assigned. PMID 23826355.
- ATP [cytosol] + H2O [cytosol] + Dopamine-4-O-Glucuronide [cytosol] -> ADP [cytosol] + H+ [cytosol] + Pi [cytosol] + Dopamine-4-O-Glucuronide [extracellular]. Dopamine 4-O-Glucuronide Transport (EC 3.6.3.44), encoded by ABCC1. Closed in the default model.
- ATP [cytosol] + H2O [cytosol] + Dopamine-3-O-Glucuronide [cytosol] -> ADP [cytosol] + H+ [cytosol] + Pi [cytosol] + Dopamine-3-O-Glucuronide [extracellular]. Dopamine 3-O-Glucuronide Transport (EC 3.6.3.44), encoded by ABCC1. PMID 8640791. Closed in the default model.
- 5-S-glutathionyl-L-dopa [cytosol] + ATP [cytosol] + H2O [cytosol] -> ADP [cytosol] + H+ [cytosol] + Pi [cytosol] + 5-S-glutathionyl-L-dopa [extracellular]. Transport of 5-S-Glutathionyl-L-Dopa (EC 3.6.3.44), encoded by RALBP1 or ABCC1. PMID 9164836. Closed in the default model.
- 5-S-cysteinyldopa [cytosol] -> 5-S-cysteinyldopa [extracellular]. Transport of 5-S-Cysteinyldopa, no gene assigned. Closed in the default model.
- ATP [cytosol] + H2O [cytosol] + 4-S-Glutathionyl-5,6-Dihydroxyindoline [cytosol] -> ADP [cytosol] + H+ [cytosol] + Pi [cytosol] + 4-S-Glutathionyl-5,6-Dihydroxyindoline [extracellular]. Transport of 4-S-Glutathionyl-5, 6-Dihydroxyindoline, no gene assigned. Closed in the default model.
- 5-S-Cysteinyldopamine [cytosol] -> 5-S-Cysteinyldopamine [extracellular]. Transport of 5-S-Cysteinyldopamine, no gene assigned. Closed in the default model.
- 5-S-glutathionyl-dopamine [cytosol] + ATP [cytosol] + H2O [cytosol] -> ADP [cytosol] + H+ [cytosol] + Pi [cytosol] + 5-S-glutathionyl-dopamine [extracellular]. Transport of 5-S-Glutathionyl-Dopamine (EC 3.6.3.44), encoded by RALBP1 or ABCC1. Closed in the default model.
- 6,7-dihydroxy-1,2,3,4-tetrahydroisoquinoline [cytosol] -> 6,7-dihydroxy-1,2,3,4-tetrahydroisoquinoline [extracellular]. Transport of 6, 7-Dihydroxy-1, 2, 3, 4-Tetrahydroisoquinoline, no gene assigned. PMID 8420138. Closed in the default model.
- 1,2-dehydrosalsolinol [cytosol] -> 1,2-dehydrosalsolinol [extracellular]. Transport of 6, 7-Dihydroxy-1, 2, 3, 4-Tetrahydroisoquinoline, no gene assigned. PMID 8420138. Closed in the default model.
- GA1 [extracellular] -> GA1 [lysosome]. Ganglioside Ga1 (Asialo Gm1) Endocytosis, no gene assigned.
- Galactosyl Glucosyl Ceramide [extracellular] -> Galactosyl Glucosyl Ceramide [Golgi apparatus]. Lactosylceramide Endocytosis, no gene assigned. Closed in the default model.
- Galactosyl Glucosyl Ceramide [extracellular] -> Galactosyl Glucosyl Ceramide [lysosome]. Lactosylceramide Endocytosis, no gene assigned. Closed in the default model.
- GD3 [extracellular] -> GD3 [Golgi apparatus]. Ganglioside Gd3 Endocytosis, no gene assigned.
- GD3 [extracellular] -> GD3 [lysosome]. Ganglioside Gd3 Endocytosis, no gene assigned.
- GD3 [lysosome] -> GD3 [cytosol]. Transport of Gd3, Lysosomal, no gene assigned.
- Ganglioside Gm1 [extracellular] -> Ganglioside Gm1 [lysosome]. Ganglioside Gm1 Endocytosis, no gene assigned. Closed in the default model.
- GM2 [extracellular] -> GM2 [Golgi apparatus]. Ganglioside Gm2 Endocytosis, no gene assigned.
- GM2 [extracellular] -> GM2 [lysosome]. Ganglioside Gm2 Endocytosis, no gene assigned.
- 19-hydroxytestosterone [cytosol] -> 19-hydroxytestosterone [endoplasmic reticulum]. Omega Hydroxy Testosterone Transport, no gene assigned. Closed in the default model.
- UDP-galactose [cytosol] -> UDP-galactose [nucleus]. UDPgalactose Transport (Nuclear), no gene assigned. Closed in the default model.
- UDP-galactose [cytosol] -> UDP-galactose [endoplasmic reticulum]. UDPgalactose Transport, Endoplasmatic Reticulum, no gene assigned. Closed in the default model.
- (9Z,12Z,15Z,18Z)-tetracosatetraenoyl-CoA [cytosol] <-> (9Z,12Z,15Z,18Z)-tetracosatetraenoyl-CoA [mitochondria]. Fatty Acid Intracellular Transport, Mitochondrial, no gene assigned.
- (6Z,9Z,12Z,15Z,18Z)-tetracosapentaenoyl-CoA [cytosol] <-> (6Z,9Z,12Z,15Z,18Z)-tetracosapentaenoyl-CoA [mitochondria]. Fatty Acid Intracellular Transport, Mitochondrial, no gene assigned.
- (9Z,12Z,15Z,18Z,21Z)-tetracosapentaenoyl-CoA [cytosol] <-> (9Z,12Z,15Z,18Z,21Z)-tetracosapentaenoyl-CoA [mitochondria]. Fatty Acid Intracellular Transport, Mitochondrial, no gene assigned.
- 3,4-Dihydroxyphenylethanol [extracellular] <-> 3,4-Dihydroxyphenylethanol [cytosol]. Transport of 3, 4-Dihydroxyphenylethanol via Passive Diffusion, no gene assigned.
- D-galactosyl-N-acylsphingosine [cytosol] -> D-galactosyl-N-acylsphingosine [endoplasmic reticulum]. Galactocerebroside Intracellular Transport, no gene assigned. Closed in the default model.
- D-galactosyl-N-acylsphingosine [cytosol] -> D-galactosyl-N-acylsphingosine [nucleus]. Galactocerebroside Intracellular Transport, no gene assigned. Closed in the default model.
- ceramide pool [cytosol] -> ceramide pool [nucleus]. Ceramide Transport Protei, no gene assigned. Closed in the default model.
- GD1a [Golgi apparatus] -> GD1a [cytosol]. Transport of Gd1A, no gene assigned. Closed in the default model.
- ADP [Golgi apparatus] + ATP [cytosol] -> ADP [cytosol] + ATP [Golgi apparatus]. ADP/ATP Transporter, Golgi, no gene assigned. Closed in the default model.
- GD1b [cytosol] <-> GD1b [lysosome]. Transport of Gd1B, no gene assigned.
- PAP [lysosome] -> PAP [cytosol]. Adenosine 3', 5'-Bisphosphate Lysosome Transport, no gene assigned. Closed in the default model.
- ATP [cytosol] + H2O [cytosol] + Cholic acid-24glucuronide, CA-24G [cytosol] -> ADP [cytosol] + H+ [cytosol] + Pi [cytosol] + Cholic acid-24glucuronide, CA-24G [extracellular]. Glucuronidated bile acid excretion (CA-24G), encoded by ABCC2 or ABCC3 or ABCG2. PMID 10529008, 25210150. Closed in the default model.
- Cholic acid-24glucuronide, CA-24G [cytosol] -> Cholic acid-24glucuronide, CA-24G [endoplasmic reticulum]. Glucuronidated Compound Transport (CA-24G), no gene assigned. Closed in the default model.
- ATP [cytosol] + H2O [cytosol] + Chenodeoxycholic acid-24glucuronide, CDCA-24G [cytosol] -> ADP [cytosol] + H+ [cytosol] + Pi [cytosol] + Chenodeoxycholic acid-24glucuronide, CDCA-24G [extracellular]. Glucuronidated bile acid excretion (CDCA-24G), encoded by ABCC2 or ABCB11 or ABCC3 or ABCG2. PMID 10529008, 25210150. Closed in the default model.
- Chenodeoxycholic acid-24glucuronide, CDCA-24G [cytosol] -> Chenodeoxycholic acid-24glucuronide, CDCA-24G [endoplasmic reticulum]. Glucuronidated Compound Transport (CDCA-24G), no gene assigned. Closed in the default model.
- ATP [cytosol] + H2O [cytosol] + Chenodeoxycholic acid-3glucuronide, CDCA-3G [cytosol] -> ADP [cytosol] + H+ [cytosol] + Pi [cytosol] + Chenodeoxycholic acid-3glucuronide, CDCA-3G [extracellular]. Glucuronidated bile acid excretion (CDCA-3G), encoded by ABCC2 or ABCB11 or ABCC3 or ABCG2. PMID 10529008, 25210150. Closed in the default model.
- Chenodeoxycholic acid-3glucuronide, CDCA-3G [cytosol] -> Chenodeoxycholic acid-3glucuronide, CDCA-3G [endoplasmic reticulum]. Glucuronidated Compound Transport (CDCA-3G), no gene assigned. Closed in the default model.
- ATP [cytosol] + H2O [cytosol] + Deoxycholic acid-24glucuronide, CDA-24G [cytosol] -> ADP [cytosol] + H+ [cytosol] + Pi [cytosol] + Deoxycholic acid-24glucuronide, CDA-24G [extracellular]. Glucuronidated bile acid excretion (DCA-24g), encoded by ABCC2 or ABCB11 or ABCC3 or ABCG2. PMID 10529008, 25210150. Closed in the default model.
- Deoxycholic acid-24glucuronide, CDA-24G [cytosol] -> Deoxycholic acid-24glucuronide, CDA-24G [endoplasmic reticulum]. Glucuronidated Compound Transport (DCA-24g), no gene assigned. Closed in the default model.
- ATP [cytosol] + H2O [cytosol] + Deoxycholic acid-3glucuronide, CDA-3G [cytosol] -> ADP [cytosol] + H+ [cytosol] + Pi [cytosol] + Deoxycholic acid-3glucuronide, CDA-3G [extracellular]. Glucuronidated bile acid excretion (DCA-3G), encoded by ABCC2 or ABCB11 or ABCC3 or ABCG2. PMID 10529008, 25210150. Closed in the default model.
- Deoxycholic acid-3glucuronide, CDA-3G [cytosol] -> Deoxycholic acid-3glucuronide, CDA-3G [endoplasmic reticulum]. Glucuronidated Compound Transport (DCA-3G), no gene assigned. Closed in the default model.
- ATP [cytosol] + H2O [cytosol] + Hyocholic acid-24glucuronide, HCA-24G [cytosol] -> ADP [cytosol] + H+ [cytosol] + Pi [cytosol] + Hyocholic acid-24glucuronide, HCA-24G [extracellular]. Glucuronidated bile acid excretion (HCA-24G), encoded by ABCC2 or ABCB11 or ABCC3 or ABCG2. PMID 10529008, 25210150. Closed in the default model.
- Hyocholic acid-24glucuronide, HCA-24G [cytosol] -> Hyocholic acid-24glucuronide, HCA-24G [endoplasmic reticulum]. Glucuronidated Compound Transport (HCA-24G), no gene assigned. Closed in the default model.
- ATP [cytosol] + H2O [cytosol] + Hyocholic acid-6glucuronide, HCA-6G [cytosol] -> ADP [cytosol] + H+ [cytosol] + Pi [cytosol] + Hyocholic acid-6glucuronide, HCA-6G [extracellular]. Glucuronidated bile acid excretion (HCA-6G), encoded by ABCC2 or ABCB11 or ABCC3 or ABCG2. PMID 10529008, 25210150. Closed in the default model.
- Hyocholic acid-6glucuronide, HCA-6G [cytosol] -> Hyocholic acid-6glucuronide, HCA-6G [endoplasmic reticulum]. Glucuronidated Compound Transport (HCA-6G), no gene assigned. Closed in the default model.
- ATP [cytosol] + H2O [cytosol] + Hyodeoxycholic acid-24glucuronide, HDCA-24G [cytosol] -> ADP [cytosol] + H+ [cytosol] + Pi [cytosol] + Hyodeoxycholic acid-24glucuronide, HDCA-24G [extracellular]. Glucuronidated bile acid excretion (HDCA-24G), encoded by ABCC2 or ABCB11 or ABCC3 or ABCG2. PMID 10529008, 25210150. Closed in the default model.
- Hyodeoxycholic acid-24glucuronide, HDCA-24G [cytosol] -> Hyodeoxycholic acid-24glucuronide, HDCA-24G [endoplasmic reticulum]. Glucuronidated Compound Transport (HDCA-24G), no gene assigned. Closed in the default model.
- ATP [cytosol] + H2O [cytosol] + Hyodeoxycholic acid-6glucuronide, HDCA-6G [cytosol] -> ADP [cytosol] + H+ [cytosol] + Pi [cytosol] + Hyodeoxycholic acid-6glucuronide, HDCA-6G [extracellular]. Glucuronidated bile acid excretion (HDCA-6G), encoded by ABCC2 or ABCB11 or ABCC3 or ABCG2. PMID 10529008, 25210150. Closed in the default model.
- Hyodeoxycholic acid-6glucuronide, HDCA-6G [cytosol] -> Hyodeoxycholic acid-6glucuronide, HDCA-6G [endoplasmic reticulum]. Glucuronidated Compound Transport (HDCA-6G), no gene assigned. Closed in the default model.
- ATP [cytosol] + H2O [cytosol] + Lithocholic acid-24glucuronide, CDCA-24G [cytosol] -> ADP [cytosol] + H+ [cytosol] + Pi [cytosol] + Lithocholic acid-24glucuronide, CDCA-24G [extracellular]. Glucuronidated bile acid excretion (LCA-24G), encoded by ABCC2 or ABCB11 or ABCC3 or ABCG2. PMID 10529008, 25210150. Closed in the default model.
- Lithocholic acid-24glucuronide, CDCA-24G [cytosol] -> Lithocholic acid-24glucuronide, CDCA-24G [endoplasmic reticulum]. Glucuronidated Compound Transport (LCA-24G), no gene assigned. Closed in the default model.
- ATP [cytosol] + H2O [cytosol] + Lithocholic acid-3glucuronide, CDCA-3G [cytosol] -> ADP [cytosol] + H+ [cytosol] + Pi [cytosol] + Lithocholic acid-3glucuronide, CDCA-3G [extracellular]. Glucuronidated bile acid excretion (LCA-3G), encoded by ABCC2 or ABCB11 or ABCC3 or ABCG2. PMID 10529008, 25210150. Closed in the default model.
- Lithocholic acid-3glucuronide, CDCA-3G [cytosol] -> Lithocholic acid-3glucuronide, CDCA-3G [endoplasmic reticulum]. Glucuronidated Compound Transport (LCA-3G), no gene assigned. Closed in the default model.
- hyodeoxycholate [cytosol] -> hyodeoxycholate [endoplasmic reticulum]. Bile salt transport (hyodeoxycholic acid), no gene assigned. PMID 15975683. Closed in the default model.
- 1-alpha,25-dihydroxyvitamin D2 [mitochondria] -> 1-alpha,25-dihydroxyvitamin D2 [cytosol]. 1A25HVITD2tm, no gene assigned. Closed in the default model.
- 1-alpha,25-dihydroxyvitamin D2 [cytosol] -> 1-alpha,25-dihydroxyvitamin D2 [extracellular]. 1A25HVITD2t, no gene assigned. Closed in the default model.
- H+ [inner mitochondria] -> H+ [mitochondria]. Htmi, encoded by SLC25A14 or UCP1 or SLC25A27 or UCP3 or UCP2. MetaNetX MNXR100765. Closed in the default model.
- biomass [cytosol] -> biomass [extracellular]. MAR10023, no gene assigned.
- acyl-CoA pool [cytosol] <-> acyl-CoA pool [peroxisome]. acyl-CoA pool transport (Cytosol to Peroxisome), no gene assigned.
- TAG-chylomicron pool [cytosol] -> TAG-chylomicron pool [extracellular]. TAG-chylomicron pool transport (Cytosol to Extracellular), no gene assigned. Closed in the default model.
- TAG-chylomicron pool [cytosol] -> TAG-chylomicron pool [lysosome]. TAG-chylomicron pool transport (Cytosol to Lysosome), no gene assigned. Closed in the default model.
- 1,2-diacylglycerol-LD-PC pool [cytosol] <-> 1,2-diacylglycerol-LD-PC pool [Golgi apparatus]. 1,2-diacylglycerol-LD-PC pool transport(Cytosol to Golgi apparatus), no gene assigned.
- 1,2-diacylglycerol-LD-PC pool [cytosol] <-> 1,2-diacylglycerol-LD-PC pool [nucleus]. 1,2-diacylglycerol-LD-PC pool transport(Cytosol to Nucleus), no gene assigned.
- 1,2-diacylglycerol-LD-PC pool [cytosol] -> 1,2-diacylglycerol-LD-PC pool [extracellular]. 1,2-diacylglycerol-LD-PC pool transport(Cytosol to Extracellular), no gene assigned. Closed in the default model.
- 1,2-diacylglycerol-LD-PI pool [cytosol] -> 1,2-diacylglycerol-LD-PI pool [nucleus]. 1,2-diacylglycerol-LD-PI pool transport(Cytosol to Extracellular), no gene assigned. Closed in the default model.
- CDP-diacylglycerol-CL pool [cytosol] <-> CDP-diacylglycerol-CL pool [mitochondria]. CDP-diacylglycerol-CL pool transport(Cytosol to Mitochondria), no gene assigned.
- fatty acid-chylomicron pool [cytosol] -> fatty acid-chylomicron pool [extracellular]. fatty acid-chylomicron pool transport(Cytosol to Extracellular), no gene assigned. Closed in the default model.
- fatty acid-VLDL pool [cytosol] -> fatty acid-VLDL pool [extracellular]. fatty acid-VLDL pool transport(Cytosol to Extracellular), no gene assigned. Closed in the default model.
- phosphatidate-LD-PI pool [cytosol] -> phosphatidate-LD-PI pool [mitochondria]. phosphatidate-LD-PI pool transport(Cytosol to Mitochondria), no gene assigned. Closed in the default model.
- phosphatidate-LD-PI pool [cytosol] -> phosphatidate-LD-PI pool [endoplasmic reticulum]. phosphatidate-LD-PI pool transport(Cytosol to Endoplasmic reticulum), no gene assigned. Closed in the default model.
- [protein] [cytosol] <-> [protein] [endoplasmic reticulum]. protein transport (Cytosol to Endoplasmic reticulum), no gene assigned.
- N-formyl-L-glutamate [cytosol] -> N-formyl-L-glutamate [extracellular]. N-formyl-L-glutamate transport (Cytosol to Extracellular), no gene assigned. Closed in the default model.
- ATP [cytosol] + H2O [cytosol] + taurodehydrocholic acid [cytosol] -> ADP [cytosol] + H+ [cytosol] + Pi [cytosol] + taurodehydrocholic acid [extracellular]. MAR10100, encoded by ABCB11 or ABCC3. PMID 17404808, 19498215.
- ATP [cytosol] + H2O [cytosol] + taurohyocholic acid [cytosol] -> ADP [cytosol] + H+ [cytosol] + Pi [cytosol] + taurohyocholic acid [extracellular]. MAR10101, encoded by ABCB11 or ABCC3. PMID 17404808, 19498215.
- ATP [cytosol] + H2O [cytosol] + glycohyocholic acid [cytosol] -> ADP [cytosol] + H+ [cytosol] + Pi [cytosol] + glycohyocholic acid [extracellular]. MAR10102, encoded by ABCB11 or ABCC3. PMID 17404808, 19498215.
- ATP [cytosol] + H2O [cytosol] + glycodehydrocholic acid [cytosol] -> ADP [cytosol] + H+ [cytosol] + Pi [cytosol] + glycodehydrocholic acid [extracellular]. MAR10109, encoded by ABCB11 or ABCC3. PMID 17404808, 19498215.
- ATP [cytosol] + H2O [cytosol] + tauro-omega-muricholic acid [cytosol] -> ADP [cytosol] + H+ [cytosol] + Pi [cytosol] + tauro-omega-muricholic acid [extracellular]. MAR10117, encoded by ABCB11 or ABCC3. PMID 17404808, 19498215.
- ATP [cytosol] + H2O [cytosol] + glycohyodeoxycholic acid [cytosol] -> ADP [cytosol] + H+ [cytosol] + Pi [cytosol] + glycohyodeoxycholic acid [extracellular]. MAR10126, encoded by ABCB11 or ABCC3. PMID 17404808, 19498215.
- activation-ppara [nucleus] -> activation-ppara [cytosol]. MAR00025, encoded by ME1 or TRIB3 or SULT2A1 or HMGCS1 or G0S2 or SLC27A1 or GLIPR1 or RGL1 or TNFRSF21 or TIAM2 or PLIN2 or NPAS2 or TXNRD1. PMID 12505311, 14999402, 19710929, 17604218, 16476485, 18288277, 16503871, 10529898, 11330046. Closed in the default model.
- activation-ppara [cytosol] -> activation-ppara [nucleus]. MAR00030, encoded by PDK4 or ABCB4 or FAS or SREBF1 or SCD or PLTP or SULT2A1 or CBX1 or CPT1A or APOA5 or EHHADH or ACADM or APOA1 or SLC27A1 or HMGCS2 or FADS2 or CD36 or MTTP or PLIN2 or FADS1 or ACSL1 or UGT2B4 or CPT2 or APOA2 or ACOX1 or FABP1 or ABCA1 or PLIN1 or PEX11A or SLC27A4 or GPD1 or ANGPTL4 or FASN or LPL or CIDEA or PNPLA2 or DGAT1 or PDIA2 or CYP4A11 or ACACA. PMID 12505311, 14999402, 19710929, 17604218, 16476485, 18288277, 16503871, 10529898, 11330046. Closed in the default model.
- 7alpha,12alpha-dihydroxycholest-4-en-3-one [endoplasmic reticulum] + ATP [endoplasmic reticulum] + H2O [endoplasmic reticulum] -> 7alpha,12alpha-dihydroxycholest-4-en-3-one [cytosol] + ADP [endoplasmic reticulum] + H+ [endoplasmic reticulum] + Pi [endoplasmic reticulum]. MAR01592, no gene assigned. PMID 12543708. MetaNetX MNXR105428. Closed in the default model.
- 7alpha,12alpha-dihydroxycholest-4-en-3-one [cytosol] -> 7alpha,12alpha-dihydroxycholest-4-en-3-one [endoplasmic reticulum]. MAR01593, no gene assigned. PMID 12543708. MetaNetX MNXR105235. Closed in the default model.
- 7alpha,12alpha-dihydroxycholest-4-en-3-one [cytosol] + ATP [cytosol] + H2O [cytosol] -> ADP [cytosol] + H+ [cytosol] + Pi [cytosol] + 7alpha,12alpha-dihydroxycholest-4-en-3-one [extracellular]. Transport of 7Alpha, 12Alpha-Dihydroxycholest-4-En-3-One, Active Transport, encoded by ABCB11 or ABCC3 or ABCC11. PMID 19498215. Closed in the default model.
- guanidine [cytosol] -> guanidine [extracellular]. MAR09581, encoded by SLC22A3 or SLC22A1. Closed in the default model.
- guanidine [extracellular] + H+ [extracellular] -> guanidine [cytosol] + H+ [cytosol]. MAR09582, encoded by SLC47A1 or SLC47A2. Closed in the default model.
- metformin [cytosol] -> metformin [extracellular]. MAR09583, encoded by SLC22A2 or SLC22A1. Closed in the default model.
- H+ [extracellular] + metformin [extracellular] -> H+ [cytosol] + metformin [cytosol]. MAR09584, encoded by SLC47A1 or SLC47A2. Closed in the default model.
- cholesterol [cytosol] <-> cholesterol [extracellular]. MAR00018, encoded by NPC1L1. Rhea 39750, 39747; MetaNetX MNXR96700.
- cholesterol-ester pool [extracellular] -> cholesterol-ester pool [lysosome]. MAR00019, encoded by SCARB1.
- cholesterol-ester pool [lysosome] -> cholesterol-ester pool [endoplasmic reticulum]. MAR03597, no gene assigned.
- cholesterol-ester pool [cytosol] <-> cholesterol-ester pool [endoplasmic reticulum]. MAR00020, no gene assigned.
- glycerol [cytosol] -> glycerol [extracellular]. MAR00444, encoded by AQP7 or AQP3 or AQP7B. PMID 9124577. Rhea 29678, 29675; MetaNetX MNXR100343. Closed in the default model.
- glycerol [extracellular] + H2O [extracellular] -> glycerol [cytosol] + H2O [cytosol]. Water And Glycerol Transport by Aqp, encoded by AQP9 or AQP10 or AQP7 or AQP3. Closed in the default model.
- glycerol [cytosol] -> glycerol [mitochondria]. MAR00446, no gene assigned. PMID 9124577. Rhea 29678, 29675; MetaNetX MNXR100343. Closed in the default model.
- ATP [cytosol] + H2O [cytosol] + PE-LD pool [cytosol] -> ADP [cytosol] + H+ [cytosol] + PE-LD pool [extracellular] + Pi [cytosol]. MAR00469, no gene assigned. PMID 12663868, 16622704, 17404808. Closed in the default model.
- ATP [cytosol] + H2O [cytosol] + PE-LD pool [extracellular] -> ADP [cytosol] + H+ [cytosol] + PE-LD pool [cytosol] + Pi [cytosol]. Phosphatidylethanolamine Flippase (EC 3.6.3.1), encoded by ABCB4 or ATP8A1 or ATP10A. PMID 10198212, 10856717, 11353404. MetaNetX MNXR102477. Closed in the default model.
- PE-LD pool [cytosol] -> PE-LD pool [mitochondria]. MAR08528, no gene assigned. MetaNetX MNXR102505. Closed in the default model.
- PE-LD pool [cytosol] -> PE-LD pool [endoplasmic reticulum]. MAR00464, no gene assigned. MetaNetX MNXR102505. Closed in the default model.
- ATP [cytosol] + H2O [cytosol] + PE-LD pool [cytosol] -> ADP [cytosol] + H+ [cytosol] + PE-LD pool [mitochondria] + Pi [cytosol]. Phosphatidylethanolamine Flippase (EC 3.6.3.1), encoded by ATP8A1 or ATP10A. PMID 10198212, 10856717, 11353404. MetaNetX MNXR102479. Closed in the default model.
- PE-LD pool [extracellular] <-> PE-LD pool [cytosol]. Phosphatidylethanolamine Transport (EC 2.3.1.12), no gene assigned. PMID 11591435, 12814641, 15599942, 1679347, 7487879, 8188243. MetaNetX MNXR102505.
- ATP [endoplasmic reticulum] + cholesterol [endoplasmic reticulum] + H2O [endoplasmic reticulum] -> ADP [endoplasmic reticulum] + cholesterol [cytosol] + H+ [endoplasmic reticulum] + Pi [endoplasmic reticulum]. MAR01910, no gene assigned. PMID 15209530. Rhea 39052, 39051; MetaNetX MNXR96713. Closed in the default model.
- ATP [cytosol] + cholesterol [cytosol] + H2O [cytosol] -> ADP [cytosol] + cholesterol [extracellular] + H+ [cytosol] + Pi [cytosol]. MAR01911, encoded by (ABCG5 and ABCG8) or ABCA1 or ABCG1. PMID 12663868, 16622704, 17404808. Rhea 39052, 39051; MetaNetX MNXR96713. Closed in the default model.
- cholesterol + PAPS -> cholesterol-sulfate + H+ + PAP in the cytosol. MAR01919 (EC 2.8.2.2), encoded by SULT2B1 or SULT1A3. KEGG R08977; MetaNetX MNXR112464.
- cholesterol-sulfate [cytosol] <-> cholesterol-sulfate [endoplasmic reticulum]. MAR07949, no gene assigned.
- cholesterol-sulfate [cytosol] -> cholesterol-sulfate [extracellular]. Transport of Cholesterol Sulfate, Extracellular Space, within Lipoproteins, no gene assigned. PMID 10998465.
- cholesterol [cytosol] -> cholesterol [mitochondria]. MAR01915, no gene assigned. Rhea 39750, 39747. Closed in the default model.
- cholesterol [lysosome] <-> cholesterol [mitochondria]. MAR05046, encoded by STARD3. Rhea 39750, 39747; MetaNetX MNXR96700.
- cholesterol [cytosol] <-> cholesterol [lysosome]. MAR01917, encoded by HDLBP or NPC1. Rhea 39750, 39747; MetaNetX MNXR96700.
- cholesterol [lysosome] <-> cholesterol [endoplasmic reticulum]. MAR05045, no gene assigned. Rhea 39750, 39747.
- cholesterol [endoplasmic reticulum] -> cholesterol [mitochondria]. Cholesterol Intracellular Transport, no gene assigned. PMID 12370263, 12770731. Rhea 39750, 39747; MetaNetX MNXR96700. Closed in the default model.
- ATP [endoplasmic reticulum] + cholesterol [endoplasmic reticulum] + H2O [endoplasmic reticulum] -> ADP [endoplasmic reticulum] + cholesterol [extracellular] + H+ [endoplasmic reticulum] + Pi [endoplasmic reticulum]. ATP-Binding Cassette (ABC) Tcdb:3.A.1.204.5, encoded by ABCG5 and ABCG8. PMID 15209530. Rhea 39052, 39051; MetaNetX MNXR96713. Closed in the default model.
- cholesterol [cytosol] <-> cholesterol [Golgi apparatus]. MAR01916, encoded by HDLBP or NPC1. Rhea 39750, 39747.
- ATP [cytosol] + cholesterol [Golgi apparatus] + H2O [cytosol] -> ADP [cytosol] + cholesterol [cytosol] + H+ [cytosol] + Pi [cytosol]. MAR08661, encoded by ABCA1. Rhea 39052, 39051; MetaNetX MNXR96717.
- cholesterol [cytosol] -> cholesterol [endoplasmic reticulum]. MAR01530, no gene assigned. Rhea 39750, 39747. Closed in the default model.
- fructose [cytosol] -> fructose [extracellular]. MAR04321, encoded by SLC2A9 or SLC2A11 or SLC2A8 or SLC2A5 or SLC2A2 or SLC2A7. PMID 12750891. MetaNetX MNXR99663. Closed in the default model.
- fructose [extracellular] + Na+ [extracellular] -> fructose [cytosol] + Na+ [cytosol]. MAR08872, encoded by SLC5A9. MetaNetX MNXR99667. Closed in the default model.
- adenosine [cytosol] + inosine [extracellular] -> adenosine [extracellular] + inosine [cytosol]. MAR04844 (EC 2.3.1.85), encoded by FASN. PMID 1550832, 8438778. MetaNetX MNXR105392. Closed in the default model.
- adenosine [extracellular] + Na+ [extracellular] -> adenosine [cytosol] + Na+ [cytosol]. MAR04845, encoded by SLC28A2 or SLC28A1 or SLC28A3. PMID 12856181, 10772724. MetaNetX MNXR95462. Closed in the default model.
- adenosine [cytosol] -> adenosine [extracellular]. MAR05032, encoded by SLC29A1 or SLC29A4 or SLC29A2. PMID 12838422, 12006583, 14747464, 16595656, 17187757, 17279066, 7479738. MetaNetX MNXR95460. Closed in the default model.
- adenosine [extracellular] + 2 Na+ [extracellular] -> adenosine [cytosol] + 2 Na+ [cytosol]. MAR06355, encoded by SLC28A3. PMID 12856181. MetaNetX MNXR95463. Closed in the default model.
- adenosine [cytosol] -> adenosine [mitochondria]. MAR05031, encoded by SLC29A1. PMID 12838422, 12006583, 14747464, 16595656, 17187757, 17279066, 7479738. MetaNetX MNXR95460. Closed in the default model.
- adenosine [cytosol] -> adenosine [lysosome]. MAR07714, encoded by SLC29A3. MetaNetX MNXR95460. Closed in the default model.
- adenosine [extracellular] + H+ [extracellular] -> adenosine [cytosol] + H+ [cytosol]. Adenosine Transport Cnt3, encoded by SLC29A4 or SLC28A3. Rhea 29990, 29987; MetaNetX MNXR95461. Closed in the default model.
- inosine [cytosol] -> inosine [extracellular]. MAR05042, encoded by SLC29A1 or SLC29A2. PMID 12838422, 12006583, 14747464, 16595656, 17187757, 17279066, 7479738. MetaNetX MNXR100849. Closed in the default model.
- inosine [extracellular] + Na+ [extracellular] -> inosine [cytosol] + Na+ [cytosol]. MAR06353, encoded by SLC28A2 or SLC28A3. PMID 12856181, 10772724. MetaNetX MNXR100851. Closed in the default model.
- inosine [extracellular] + 2 Na+ [extracellular] -> inosine [cytosol] + 2 Na+ [cytosol]. MAR06357, encoded by SLC28A3. PMID 12856181. MetaNetX MNXR100852. Closed in the default model.
- H+ [extracellular] + inosine [extracellular] -> H+ [cytosol] + inosine [cytosol]. Inosine Transport in via Proton Symport, Reversible, encoded by SLC28A3. Rhea 29214, 29211; MetaNetX MNXR100850. Closed in the default model.
- inositol [cytosol] <-> inositol [extracellular]. MAR04861, encoded by SLC2A13. PMID 10785372, 1313850, 1992775, 3085711, 7822436, 8240303. Rhea 60367, 60364; MetaNetX MNXR100841.
- inositol [extracellular] + Na+ [extracellular] -> inositol [cytosol] + Na+ [cytosol]. MAR08911, encoded by SLC5A3. MetaNetX MNXR100840.
- inositol [cytosol] -> inositol [endoplasmic reticulum]. MAR04860, no gene assigned. PMID 10785372, 1313850, 1992775, 3085711, 7822436, 8240303. MetaNetX MNXR100848.
- inositol [extracellular] + 2 Na+ [extracellular] -> inositol [cytosol] + 2 Na+ [cytosol]. MAR08912, encoded by SLC5A11 or SLC5A3. MetaNetX MNXR100847.
- H+ [extracellular] + inositol [extracellular] -> H+ [cytosol] + inositol [cytosol]. MAR09611, encoded by SLC2A13. Closed in the default model.
- ribose [cytosol] <-> ribose [extracellular]. MAR04958, no gene assigned. PMID 15234337. MetaNetX MNXR104036.
- H+ [extracellular] + ribose [extracellular] -> H+ [cytosol] + ribose [cytosol]. Ribose Transport in via Proton Symporter, no gene assigned. PMID 15234337. MetaNetX MNXR104037. Closed in the default model.
- Na+ [extracellular] + thymidine [extracellular] -> Na+ [cytosol] + thymidine [cytosol]. MAR04983, encoded by SLC28A1. PMID 12856181, 10772724. MetaNetX MNXR104819. Closed in the default model.
- thymidine [cytosol] <-> thymidine [extracellular]. MAR05034, encoded by SLC29A1 or SLC29A2. PMID 12838422, 12006583, 14747464, 16595656, 17187757, 17279066, 7479738. MetaNetX MNXR104821.
- 2 Na+ [extracellular] + thymidine [extracellular] -> 2 Na+ [cytosol] + thymidine [cytosol]. MAR06356, encoded by SLC28A3. PMID 12856181. MetaNetX MNXR104820. Closed in the default model.
- thymidine [cytosol] -> thymidine [mitochondria]. MAR05033, encoded by SLC29A1. PMID 12838422, 12006583, 14747464, 16595656, 17187757, 17279066, 7479738. MetaNetX MNXR104821. Closed in the default model.
- thymidine [cytosol] -> thymidine [lysosome]. MAR07726, encoded by SLC29A3. MetaNetX MNXR104821. Closed in the default model.
- H+ [extracellular] + thymidine [extracellular] -> H+ [cytosol] + thymidine [cytosol]. Thymidine Transport in via Proton Symport Reversible, encoded by SLC28A3. Rhea 29958, 29955; MetaNetX MNXR104818. Closed in the default model.
- nicotinate [cytosol] -> nicotinate [extracellular]. MAR04989, no gene assigned. PMID 17928533. MetaNetX MNXR101808. Closed in the default model.
- H+ [extracellular] + nicotinate [extracellular] -> H+ [cytosol] + nicotinate [cytosol]. Transport of Nicotinate, encoded by SLC22A13. PMID 18411268, 15728713. MetaNetX MNXR101858. Closed in the default model.
- Na+ [extracellular] + nicotinate [extracellular] <-> Na+ [cytosol] + nicotinate [cytosol]. Nicotinate Transport by Smct1, encoded by SLC5A8.
- creatine [cytosol] <-> creatine [extracellular]. MAR04992, encoded by SLC6A8. PMID 11165387, 12110547, 12145274, 15918910, 3896131, 9386672. MetaNetX MNXR96886.
- creatine [extracellular] + 2 Na+ [extracellular] -> creatine [cytosol] + 2 Na+ [cytosol]. MAR08429, encoded by SLC6A8. MetaNetX MNXR96886. Closed in the default model.
- creatine [cytosol] -> creatine [mitochondria]. MAR08428, no gene assigned. MetaNetX MNXR96892. Closed in the default model.
- cytidine [cytosol] <-> cytidine [extracellular]. MAR05003, encoded by SLC29A1 or SLC29A2. PMID 12838422, 12006583, 14747464, 16595656, 17187757, 17279066, 7479738. MetaNetX MNXR97043.
- cytidine [extracellular] + Na+ [extracellular] -> cytidine [cytosol] + Na+ [cytosol]. MAR05038, encoded by SLC28A1. PMID 12856181, 10772724. MetaNetX MNXR97045. Closed in the default model.
- cytidine [cytosol] <-> cytidine [mitochondria]. MAR07723, encoded by SLC29A1. MetaNetX MNXR97043.
- cytidine [cytosol] -> cytidine [nucleus]. MAR08447, no gene assigned. MetaNetX MNXR97047. Closed in the default model.
- cytidine [cytosol] -> cytidine [lysosome]. MAR07722, encoded by SLC29A3. MetaNetX MNXR97043. Closed in the default model.
- cytidine [extracellular] + 2 Na+ [extracellular] -> cytidine [cytosol] + 2 Na+ [cytosol]. MAR06361, encoded by SLC28A3. PMID 12856181. MetaNetX MNXR97046. Closed in the default model.
- cytidine [extracellular] + H+ [extracellular] -> cytidine [cytosol] + H+ [cytosol]. Cytidine Transport in via Proton Symport, Reversible, encoded by SLC28A3. Rhea 29986, 29983; MetaNetX MNXR97044. Closed in the default model.
- deoxyuridine [cytosol] <-> deoxyuridine [extracellular]. MAR05008, encoded by SLC29A1 or SLC29A2. PMID 12838422, 12006583, 14747464, 16595656, 17187757, 17279066, 7479738. MetaNetX MNXR97819.
- deoxyuridine [extracellular] + Na+ [extracellular] -> deoxyuridine [cytosol] + Na+ [cytosol]. MAR06352, encoded by SLC28A2 or SLC28A1 or SLC28A3. PMID 12856181, 10772724. MetaNetX MNXR106295. Closed in the default model.
- deoxyuridine [cytosol] -> deoxyuridine [nucleus]. MAR08868, no gene assigned. MetaNetX MNXR97822. Closed in the default model.
- deoxyuridine [extracellular] + 2 Na+ [extracellular] -> deoxyuridine [cytosol] + 2 Na+ [cytosol]. MAR06362, encoded by SLC28A3. PMID 12856181. Closed in the default model.
- spermine [cytosol] <-> spermine [extracellular]. MAR05013, encoded by SLC22A1. PMID 1526979.
- H+ [cytosol] + spermine [extracellular] -> H+ [extracellular] + spermine [cytosol]. Spermine Transport via Proton Antiport, no gene assigned. PMID 21749716. MetaNetX MNXR104501. Closed in the default model.
- ascorbate [extracellular] + Na+ [extracellular] -> ascorbate [cytosol] + Na+ [cytosol]. MAR05021, encoded by SLC23A2 or SLC23A1. PMID 14977409. MetaNetX MNXR96049. Closed in the default model.
- ascorbate [cytosol] -> ascorbate [extracellular]. MAR08618, no gene assigned. MetaNetX MNXR96048. Closed in the default model.
- ascorbate [extracellular] + 2 Na+ [extracellular] -> ascorbate [cytosol] + 2 Na+ [cytosol]. MAR06275, encoded by SLC23A2 or SLC23A1. PMID 12845532. MetaNetX MNXR96050. Closed in the default model.
- ascorbate [extracellular] + ATP [cytosol] + H2O [cytosol] + 2 Na+ [extracellular] -> ADP [cytosol] + ascorbate [cytosol] + H+ [cytosol] + 2 Na+ [cytosol] + Pi [cytosol]. Transport of L-Ascorbate by Svct1 Or Svct2 Transporter, encoded by SLC23A2 or SLC23A1. PMID 18094143, 11396616, 17222174. MetaNetX MNXR96046. Closed in the default model.
- uridine [cytosol] <-> uridine [extracellular]. MAR05035, encoded by SLC29A1 or SLC29A2. PMID 12838422, 12006583, 14747464, 16595656, 17187757, 17279066, 7479738. MetaNetX MNXR105165.
- Na+ [extracellular] + uridine [extracellular] -> Na+ [cytosol] + uridine [cytosol]. MAR06351, encoded by SLC28A2 or SLC28A1. PMID 12856181, 10772724. MetaNetX MNXR105167. Closed in the default model.
- uridine [cytosol] -> uridine [mitochondria]. MAR07719, encoded by SLC29A1. MetaNetX MNXR105165. Closed in the default model.
- uridine [cytosol] -> uridine [nucleus]. MAR08862, no gene assigned. MetaNetX MNXR105165. Closed in the default model.
- uridine [cytosol] -> uridine [lysosome]. MAR07718, encoded by SLC29A3. MetaNetX MNXR105165. Closed in the default model.
- 2 Na+ [extracellular] + uridine [extracellular] -> 2 Na+ [cytosol] + uridine [cytosol]. MAR06358, encoded by SLC28A3. PMID 12856181. MetaNetX MNXR105168. Closed in the default model.
- H+ [extracellular] + uridine [extracellular] -> H+ [cytosol] + uridine [cytosol]. Uridine Transport in via Proton Symport Reversible, encoded by SLC28A3. Rhea 29954, 29951; MetaNetX MNXR105166. Closed in the default model.